One subsystem of Brevundimonas-naejangsanensis (paromita98/RECONSTRUCTION-OF-GENOME-SCALE-METABOLIC-MODEL), a genome-scale metabolic model of Brevundimonas naejangsanensis: 4 reactions and 5 genes.

- H2O + PRPP + L-Glutamine -> PPi + H+ + L-Glutamate + 5-Phosphoribosylamine in the cytosol. 5-phosphoribosylamine:diphosphate phospho-alpha-D-ribosyltransferase (glutamate-amidating) (EC 2.4.2.14), encoded by NZ_CP032707_1_46264_47628.
- ATP + Glycine + 5-Phosphoribosylamine -> Phosphate + H+ + ADP + GAR in the cytosol. 5-Phospho-D-ribosylamine:glycine ligase (ADP-forming) (EC 6.3.4.13, 6.3.1.3), encoded by NZ_CP032707_1_1850016_1851284.
- H2O + ATP + L-Glutamine + N-Formyl-GAR -> Phosphate + H+ + ADP + L-Glutamate + 5'-Phosphoribosylformylglycinamidine in the cytosol. 5'-Phosphoribosylformylglycinamide:L-glutamine amido-ligase (ADP-forming) (EC 6.3.5.3), encoded by NZ_CP032707_1_1832027_1829835 and NZ_CP032707_1_1835118_1834471.
- ATP + 5'-Phosphoribosylformylglycinamidine -> Phosphate + H+ + ADP + AIR in the cytosol. 2-(Formamido)-N1-(5-phosphoribosyl)acetamidine cyclo-ligase (ADP-forming) (EC 6.3.3.1), encoded by NZ_CP032707_1_5810_6802.

Subsystem: 5-aminoimidazole ribonucleotide biosynthesis II